Nucleotide metabolism - Thermaerobacter marianensis
KEGG pathway tmr01232
Organism: Thermaerobacter marianensis (Prokaryotes > Bacteria > Clostridia > Thermaerobacter)
The steps and any description are KEGG's general ones. This genome's genes are matched to them by orthology.
Class: Pathway map

Deoxyribonucleotide biosynthesis, ADP/GDP/CDP/UDP => dATP/dGTP/dCTP/dUTP (module M00053, complete in this genome):
(1) ADP => dADP. dADP + Thioredoxin disulfide + H2O <=> Thioredoxin + ADP (R02017, EC 1.17.4.1). Catalysed by ribonucleoside-diphosphate reductase alpha chain: Tmar_0327, Tmar_2005; ribonucleoside-diphosphate reductase beta chain: Tmar_1514, Tmar_2004.
(2) dADP <=> dATP. ATP + dADP <=> ADP + dATP (R01137, EC 2.7.4.6). Catalysed by nucleoside-diphosphate kinase: Tmar_1099.
(3) New starting compound: GDP => dGDP. dGDP + Thioredoxin disulfide + H2O <=> GDP + Thioredoxin (R02019, EC 1.17.4.1). Catalysed by ribonucleoside-diphosphate reductase alpha chain: Tmar_0327, Tmar_2005; ribonucleoside-diphosphate reductase beta chain: Tmar_1514, Tmar_2004.
(4) dGDP <=> dGTP. ATP + dGDP <=> ADP + dGTP (R01857, EC 2.7.4.6). Catalysed by nucleoside-diphosphate kinase: Tmar_1099.
(5) New starting compound: CDP => dCDP. dCDP + Thioredoxin disulfide + H2O <=> Thioredoxin + CDP (R02024, EC 1.17.4.1). Catalysed by ribonucleoside-diphosphate reductase alpha chain: Tmar_0327, Tmar_2005; ribonucleoside-diphosphate reductase beta chain: Tmar_1514, Tmar_2004.
(6) dCDP <=> dCTP. ATP + dCDP <=> ADP + dCTP (R02326, EC 2.7.4.6). Catalysed by nucleoside-diphosphate kinase: Tmar_1099.
(7) New starting compound: UDP <=> dUDP. dUDP + Thioredoxin disulfide + H2O <=> Thioredoxin + UDP (R02018, EC 1.17.4.1). Catalysed by ribonucleoside-diphosphate reductase alpha chain: Tmar_0327, Tmar_2005; ribonucleoside-diphosphate reductase beta chain: Tmar_1514, Tmar_2004.
(8) dUDP <=> dUTP. ATP + dUDP <=> ADP + dUTP (R02331, EC 2.7.4.6). Catalysed by nucleoside-diphosphate kinase: Tmar_1099.

Guanine ribonucleotide biosynthesis, IMP => GDP,GTP (module M00050, complete in this genome):
(1) IMP => Xanthosine 5'-phosphate. IMP + NAD+ + H2O <=> Xanthosine 5'-phosphate + NADH + H+ (R01130, EC 1.1.1.205). Catalysed by IMP dehydrogenase: Tmar_0272.
(2) Xanthosine 5'-phosphate => GMP. ATP + Xanthosine 5'-phosphate + Ammonia <=> AMP + Diphosphate + GMP (R01230, EC 6.3.5.2). Catalysed by GMP synthase (glutamine-hydrolysing): Tmar_0282. Alternatively: ATP + Xanthosine 5'-phosphate + L-Glutamine + H2O <=> AMP + Diphosphate + GMP + L-Glutamate (R01231, EC 6.3.5.2). Catalysed by GMP synthase (glutamine-hydrolysing): Tmar_0282.
(3) GMP <=> GDP. ATP + GMP <=> ADP + GDP (R00332, EC 2.7.4.8). Catalysed by guanylate kinase: Tmar_0914.
(4) GDP <=> GTP. ATP + GDP <=> ADP + GTP (R00330, EC 2.7.4.6). Catalysed by nucleoside-diphosphate kinase: Tmar_1099.

Pyrimidine ribonucleotide biosynthesis, UMP => UDP/UTP,CDP/CTP (module M00052, complete in this genome):
(1) UMP <=> UDP. ATP + UMP <=> ADP + UDP (R00158, EC 2.7.4.22). Catalysed by uridylate kinase: Tmar_1005.
(2) UDP <=> UTP. ATP + UDP <=> ADP + UTP (R00156, EC 2.7.4.6). Catalysed by nucleoside-diphosphate kinase: Tmar_1099.
(3) UTP => CTP. ATP + UTP + Ammonia <=> ADP + Orthophosphate + CTP (R00571, EC 6.3.4.2). Catalysed by CTP synthase: Tmar_2338. Alternatively: ATP + UTP + L-Glutamine + H2O <=> ADP + Orthophosphate + CTP + L-Glutamate (R00573, EC 6.3.4.2). Catalysed by CTP synthase: Tmar_2338.
(4) CTP <=> CDP. ATP + CDP <=> ADP + CTP (R00570, EC 2.7.4.6). Catalysed by nucleoside-diphosphate kinase: Tmar_1099.

Adenine ribonucleotide biosynthesis, IMP => ADP,ATP (module M00049, complete in this genome):
(1) IMP => N6-(1,2-Dicarboxyethyl)-AMP. GTP + IMP + L-Aspartate <=> GDP + Orthophosphate + N6-(1,2-Dicarboxyethyl)-AMP (R01135, EC 6.3.4.4). Catalysed by adenylosuccinate synthase: Tmar_2349.
(2) N6-(1,2-Dicarboxyethyl)-AMP => AMP. N6-(1,2-Dicarboxyethyl)-AMP <=> Fumarate + AMP (R01083, EC 4.3.2.2). Catalysed by adenylosuccinate lyase: Tmar_1426.
(3) AMP <=> ADP. ATP + AMP <=> 2 ADP (R00127, EC 2.7.4.3). Catalysed by adenylate kinase: Tmar_2275.
(4) ADP <=> ATP. ATP + NDP <=> ADP + Nucleoside triphosphate (R00331, EC 2.7.4.6). Catalysed by nucleoside-diphosphate kinase: Tmar_1099.

Pyrimidine deoxyribonucleotide biosynthesis, UDP => dTTP (module M00938, partly present):
(1) UDP <=> dUDP. Reaction R02018 (Tmar_0327, Tmar_2005, Tmar_1514, Tmar_2004), as in step 7 of module M00053.
(2) dUDP <=> dUTP. Reaction R02331 (Tmar_1099), as in step 8 of module M00053.
(3) dUTP => dUMP. dUTP + H2O <=> dUMP + Diphosphate (R02100, EC 3.6.1.23). Catalysed by dUTP diphosphatase: Tmar_1028.
(4) dUMP => dTMP. Reaction R02101 or R06613. No gene is listed for this step.
(5) dTMP => dTDP. ATP + dTMP <=> ADP + dTDP (R02094, EC 2.7.4.9). Catalysed by dTMP kinase: Tmar_0078.
(6) dTDP <=> dTTP. ATP + dTDP <=> ADP + dTTP (R02093, EC 2.7.4.6). Catalysed by nucleoside-diphosphate kinase: Tmar_1099.

Adenine ribonucleotide degradation, AMP => Urate (module M00958, partly present):
(1) AMP => IMP. Reaction R00181. No gene is listed for this step.
(2) IMP => Inosine. IMP + H2O <=> Inosine + Orthophosphate (R01126, EC 3.1.3.5). Catalysed by 5'/3'-nucleotidase: 5'-nucleotidase (Tmar_1092).
(3) From the substrate of step 1: AMP => Adenosine. AMP + H2O <=> Adenosine + Orthophosphate (R00183, EC 3.1.3.5). Catalysed by 5'/3'-nucleotidase: 5'-nucleotidase.
(4) Adenosine => Inosine. Adenosine + H2O <=> Inosine + Ammonia (R01560, EC 3.5.4.4). Catalysed by purine-nucleoside/S-methyl-5'-thioadenosine phosphorylase / adenosine deaminase: Tmar_0878.
(5) Inosine <=> Hypoxanthine. Inosine + Orthophosphate <=> Hypoxanthine + alpha-D-Ribose 1-phosphate (R01863, EC 2.4.2.1). Catalysed by purine-nucleoside/S-methyl-5'-thioadenosine phosphorylase / adenosine deaminase: Tmar_0878.
(6) Hypoxanthine => Xanthine. Hypoxanthine + NAD+ + H2O <=> Xanthine + NADH + H+ (R01768, EC 1.17.1.4). Catalysed by xanthine dehydrogenase YagS FAD-binding subunit: Tmar_1405; xanthine dehydrogenase YagT iron-sulfur-binding subunit: Tmar_1407.
(7) Xanthine => Urate. Xanthine + NAD+ + H2O <=> Urate + NADH + H+ (R02103, EC 1.17.1.4). Catalysed by xanthine dehydrogenase YagS FAD-binding subunit: Tmar_1405; xanthine dehydrogenase YagT iron-sulfur-binding subunit: Tmar_1407.

Guanine ribonucleotide degradation, GMP => Urate (module M00959, partly present):
(1) GMP => Guanosine. GMP + H2O <=> Guanosine + Orthophosphate (R01227, EC 3.1.3.5). Catalysed by 5'/3'-nucleotidase: 5'-nucleotidase.
(2) Guanosine <=> Guanine. Guanosine + Orthophosphate <=> Guanine + alpha-D-Ribose 1-phosphate (R02147, EC 2.4.2.1). Catalysed by purine-nucleoside/S-methyl-5'-thioadenosine phosphorylase / adenosine deaminase: Tmar_0878.
(3) Guanine => Xanthine. Reaction R01676. No gene is listed for this step.
(4) Xanthine => Urate. Reaction R02103 (Tmar_1405, Tmar_1407), as in step 7 of module M00958.

Further reactions:
Adenine <=> AMP. AMP + Diphosphate <=> Adenine + 5-Phospho-alpha-D-ribose 1-diphosphate (R00190, EC 2.4.2.7). Catalysed by adenine phosphoribosyltransferase: Tmar_1188.
Adenine => Hypoxanthine. Adenine + H2O <=> Hypoxanthine + Ammonia (R01244, EC 3.5.4.2). Catalysed by adenine deaminase: Tmar_1350.
Hypoxanthine => IMP. IMP + Diphosphate <=> Hypoxanthine + 5-Phospho-alpha-D-ribose 1-diphosphate (R01132, EC 2.4.2.8). Catalysed by hypoxanthine phosphoribosyltransferase: Tmar_0332.
dGMP => Deoxyguanosine. dGMP + H2O <=> Deoxyguanosine + Orthophosphate (R01968, EC 3.1.3.5). Catalysed by 5'/3'-nucleotidase: 5'-nucleotidase.
Guanine => GMP. GMP + Diphosphate <=> Guanine + 5-Phospho-alpha-D-ribose 1-diphosphate (R01229, EC 2.4.2.8). Catalysed by hypoxanthine phosphoribosyltransferase: Tmar_0332.
dGMP <=> dGDP. ATP + dGMP <=> ADP + dGDP (R02090, EC 2.7.4.8). Catalysed by guanylate kinase: Tmar_0914.
Cytosine => Uracil. Cytosine + H2O <=> Uracil + Ammonia (R00974, EC 3.5.4.1). Catalysed by cytosine/creatinine deaminase: Tmar_1477.
Uracil => UMP. UMP + Diphosphate <=> Uracil + 5-Phospho-alpha-D-ribose 1-diphosphate (R00966, EC 2.4.2.9). Catalysed by pyrimidine operon attenuation protein / uracil phosphoribosyltransferase: Tmar_0894.
UMP => Uridine. UMP + H2O <=> Uridine + Orthophosphate (R00963, EC 3.1.3.5). Catalysed by 5'/3'-nucleotidase: 5'-nucleotidase.
Uridine => UMP. ATP + Uridine <=> ADP + UMP (R00964, EC 2.7.1.48). Catalysed by uridine kinase: Tmar_0146.
Uridine => UMP. GTP + Uridine <=> GDP + UMP (R00968, EC 2.7.1.48). Catalysed by uridine kinase: Tmar_0146.
Uridine <=> Uracil. Uridine + Orthophosphate <=> Uracil + alpha-D-Ribose 1-phosphate (R01876, EC 2.4.2.2). Catalysed by pyrimidine-nucleoside phosphorylase: Tmar_1233.
CMP => Cytidine. CMP + H2O <=> Cytidine + Orthophosphate (R00511, EC 3.1.3.5). Catalysed by 5'/3'-nucleotidase: 5'-nucleotidase.
Cytidine => CMP. ATP + Cytidine <=> ADP + CMP (R00513, EC 2.7.1.48). Catalysed by uridine kinase: Tmar_0146.
CMP <=> CDP. ATP + CMP <=> ADP + CDP (R00512, EC 2.7.4.25). Catalysed by CMP/dCMP kinase: Tmar_1113.
Cytidine => CMP. GTP + Cytidine <=> GDP + CMP (R00517, EC 2.7.1.48). Catalysed by uridine kinase: Tmar_0146.
Cytidine <=> Cytosine. Cytidine + Orthophosphate <=> Cytosine + alpha-D-Ribose 1-phosphate (R02296, EC 2.4.2.2). Catalysed by pyrimidine-nucleoside phosphorylase: Tmar_1233.
dCMP => dUMP. dCMP + H2O <=> dUMP + Ammonia (R01663, EC 3.5.4.12). Catalysed by dCMP deaminase: Tmar_1661.
dUMP => dUDP. ATP + dUMP <=> ADP + dUDP (R02098, EC 2.7.4.9). Catalysed by dTMP kinase: Tmar_0078.
dUMP => Deoxyuridine. dUMP + H2O <=> Deoxyuridine + Orthophosphate (R02102, EC 3.1.3.5). Catalysed by 5'/3'-nucleotidase: 5'-nucleotidase.
Deoxyuridine => dUMP. ATP + Deoxyuridine <=> ADP + dUMP (R02099, EC 2.7.1.21). Catalysed by thymidine kinase: Tmar_1235.
dCMP => Deoxycytidine. dCMP + H2O <=> Deoxycytidine + Orthophosphate (R01664, EC 3.1.3.5). Catalysed by 5'/3'-nucleotidase: 5'-nucleotidase.
dCMP <=> dCDP. ATP + dCMP <=> ADP + dCDP (R01665, EC 2.7.4.25). Catalysed by CMP/dCMP kinase: Tmar_1113.
dTMP => Thymidine. dTMP + H2O <=> Thymidine + Orthophosphate (R01569, EC 3.1.3.5). Catalysed by 5'/3'-nucleotidase: 5'-nucleotidase.
Thymidine => dTMP. ATP + Thymidine <=> ADP + dTMP (R01567, EC 2.7.1.21). Catalysed by thymidine kinase: Tmar_1235.
Thymidine <=> Thymine. Thymidine + Orthophosphate <=> Thymine + 2-Deoxy-D-ribose 1-phosphate (R01570, EC 2.4.2.2). Catalysed by pyrimidine-nucleoside phosphorylase: Tmar_1233.
dTTP => dTMP. dTTP + H2O <=> dTMP + Diphosphate (R11323, EC 3.6.1.9, 3.6.1.-). Catalysed by nucleoside triphosphate diphosphatase: Tmar_0102; nucleoside triphosphate pyrophosphatase: Tmar_2219.
Adenosine <=> Adenine. Adenosine + Orthophosphate <=> Adenine + alpha-D-Ribose 1-phosphate (R01561, EC 2.4.2.1). Catalysed by purine-nucleoside/S-methyl-5'-thioadenosine phosphorylase / adenosine deaminase: Tmar_0878.
Xanthine => Xanthosine 5'-phosphate. Xanthosine 5'-phosphate + Diphosphate <=> Xanthine + 5-Phospho-alpha-D-ribose 1-diphosphate (R02142, EC 2.4.2.8). Catalysed by hypoxanthine phosphoribosyltransferase: Tmar_0332.
Xanthosine 5'-phosphate => Xanthosine. Xanthosine 5'-phosphate + H2O <=> Xanthosine + Orthophosphate (R02719, EC 3.1.3.5). Catalysed by 5'/3'-nucleotidase: 5'-nucleotidase.
ATP => AMP. ATP + H2O <=> AMP + Diphosphate (R00087, EC 3.6.1.9). Catalysed by nucleoside triphosphate diphosphatase: Tmar_0102.
GTP => GMP. GTP + H2O <=> GMP + Diphosphate (R00426, EC 3.6.1.9). Catalysed by nucleoside triphosphate diphosphatase: Tmar_0102.
UTP => UMP. UTP + H2O <=> UMP + Diphosphate (R00662, EC 3.6.1.9, 3.6.1.-). Catalysed by nucleoside triphosphate diphosphatase: Tmar_0102; nucleoside triphosphate pyrophosphatase: Tmar_2219.
CTP => CMP. CTP + H2O <=> CMP + Diphosphate (R00515, EC 3.6.1.9, 3.6.1.-). Catalysed by nucleoside triphosphate diphosphatase: Tmar_0102; nucleoside triphosphate pyrophosphatase: Tmar_2219.
XTP => Xanthosine 5'-phosphate. XTP + H2O <=> Xanthosine 5'-phosphate + Diphosphate (R02720, EC 3.6.1.66). Catalysed by XTP/dITP diphosphohydrolase: Tmar_2231.
dIDP <=> dITP. ATP + dIDP <=> ADP + dITP (R03530, EC 2.7.4.6). Catalysed by nucleoside-diphosphate kinase: Tmar_1099.
dITP => 2'-Deoxyinosine 5'-phosphate. dITP + H2O <=> 2'-Deoxyinosine 5'-phosphate + Diphosphate (R03531, EC 3.6.1.66). Catalysed by XTP/dITP diphosphohydrolase: Tmar_2231.
2'-Deoxyinosine 5'-phosphate => Deoxyinosine. 2'-Deoxyinosine 5'-phosphate + H2O <=> Deoxyinosine + Orthophosphate (R12958, EC 3.1.3.5). Catalysed by 5'/3'-nucleotidase: 5'-nucleotidase.
XTP => XDP. XTP + H2O <=> XDP + Orthophosphate (R12589, EC 3.6.1.73). Catalysed by inosine/xanthosine triphosphatase: Tmar_1371.
ITP => IDP. ITP + H2O <=> IDP + Orthophosphate (R00719, EC 3.6.1.73). Catalysed by inosine/xanthosine triphosphatase: Tmar_1371.
IDP <=> ITP. ATP + IDP <=> ADP + ITP (R00722, EC 2.7.4.6). Catalysed by nucleoside-diphosphate kinase: Tmar_1099.
dAMP <=> dADP. ATP + dAMP <=> ADP + dADP (R01547, EC 2.7.4.3). Catalysed by adenylate kinase: Tmar_2275.
dAMP => Deoxyadenosine. dAMP + H2O <=> Deoxyadenosine + Orthophosphate (R02088, EC 3.1.3.5). Catalysed by 5'/3'-nucleotidase: 5'-nucleotidase.

Modules complete in this genome:
Adenine ribonucleotide biosynthesis, IMP => ADP,ATP (M00049)
Guanine ribonucleotide biosynthesis, IMP => GDP,GTP (M00050)
Pyrimidine ribonucleotide biosynthesis, UMP => UDP/UTP,CDP/CTP (M00052)
Deoxyribonucleotide biosynthesis, ADP/GDP/CDP/UDP => dATP/dGTP/dCTP/dUTP (M00053)
